ModelinRefCondition_dna5mtc (SystemsBioinformatics/cbmpy): Glutamate metabolism
Organism: an organism or community that the file does not name
6 reactions.
The model file names no subsystems; reactions are grouped by the subsystem or pathway that their identifiers have in BiGG, VMH, KEGG or MetaCyc, so a group may be only a fragment of its pathway.

reaction | equation | compartment | EC | gene rule | PMID
GLUDC: Glutamate Decarboxylase | H+ + L-Glutamate → CO2 + 4-Aminobutanoate | cytosol | 4.1.1.15 | - | -
GLUDy: glutamate dehydrogenase (NADP) | H2O + NADP+ + L-Glutamate ⇌ H+ + NADPH + 2-Oxoglutarate + Ammonium | cytosol | 1.4.1.13, 1.4.1.3, 1.4.1.4 | - | -
GLUSx: glutamate synthase (NADH2) | H+ + NADH + 2-Oxoglutarate + L-Glutamine → NAD+ + 2 L-Glutamate | cytosol | 1.4.1.14 | - | -
GLNS: glutamine synthetase | ATP + L-Glutamate + Ammonium → ADP + H+ + Phosphate + L-Glutamine | cytosol | 6.3.1.2 | - | -
GLUN: glutaminase | H2O + L-Glutamine → L-Glutamate + Ammonium | cytosol | 1.4.1.13, 1.4.7.1, 3.5.1.2 | - | -
GLNTRAT: glutamyl-tRNA(Gln) amidotransferase | ATP + H2O + L-Glutamine + L-Glutamyl-tRNA(Gln) → ADP + H+ + Phosphate + L-Glutamate + L-Glutaminyl-tRNA(Gln) | cytosol | 6.3.5.7 | - | -